One subsystem of 1311.983 (emmamglass/PATHGENN), a genome-scale metabolic model of Streptococcus agalactiae: 5 reactions and 11 genes.
The model file names no subsystems; reactions are grouped by the subsystem or pathway that their identifiers have in BiGG, VMH, KEGG or MetaCyc, so a group may be only a fragment of its pathway.
Identifiers like sag:SAG0881 are KEGG genes, often of other species, which seem to stand in for this genome's matching genes.

1. Aminomethyltransferase, EC 1.4.4.2, 1.8.1.4, 2.1.2.10
   NAD + Glycine + Tetrahydrofolate <=> NADH + CO2 + NH3 + 5-10-Methylenetetrahydrofolate  (cytosol)
   Genes: sag:SAG0881 or san:gbs1093 or ckn:Calkro_1927 or led:BBK82_43710

2. CAT, EC 1.11.1.21, 1.11.1.6
   2 H2O2 => 2 H2O + O2  (cytosol)
   Genes: rsa:RSal33209_0845

3. 2-Keto-4-Hydroxyglutaric Aldolase, EC 4.1.3.16, 4.1.3.42
   4-Hydroxy-2-oxoglutarate <=> Glyoxalate + Pyruvate  (cytosol)
   Genes: sagt:GBSCOH1_1700 or sagm:BSA_7900

4. Glycolate dehydrogenase (NAD), EC 1.1.1.26, 1.1.1.29, 1.1.99.14
   NAD + Glycolate <=> NADH + Glyoxalate + H+  (cytosol)
   Genes: sags:SaSA20_1514

5. Phosphoglycolate Phosphatase, Glyoxysomal, EC 3.1.3.18
   2-Phosphoglycolate + H2O => Glycolate + Phosphate  (cytosol)
   Genes: sage:EN72_04265 or nik:F5I99_09410 or rain:Rai3103_14500

Subsystem: Glyoxylate and dicarboxylate metabolism